Generated from BioCyc Pathway/Genome Database (SystemsBioinformatics/pub-data): genome-scale metabolic model of Lactiplantibacillus plantarum WCFS1
File PT4.mat in the GitHub repository SystemsBioinformatics/pub-data.

The model has 794 reactions, 953 metabolites and 491 genes. Metabolites by compartment: CCO-CYTOSOL 930, CCO-IN 18, CCO-OUT 5.
The model file names no subsystems; reactions are grouped by the subsystem or pathway that their identifiers have in BiGG, VMH, KEGG or MetaCyc, so a group may be only a fragment of its pathway.

Subsystems (reactions, genes):
- Reactions with no subsystem: 222, 173
- superpathway of chorismate metabolism: 21, 25
- trehalose degradation I (low osmolarity): 18, 1
- tRNA charging: 17, 21
- superpathway of mycolate biosynthesis: 14, 4
- protein N-glycosylation processing phase (plants and animals): 14, 1
- L-histidine biosynthesis: 11, 9
- PWY-5686, PWY0-162: 10, 9
- Purine metabolism: 10, 12
- maltose degradation: 9, 4
- superpathway of purine nucleotides de novo biosynthesis II: 9, 12
- melibiose degradation: 9, 1
- L-lysine biosynthesis II: 8, 7
- superpathway of fatty acid biosynthesis II (plant): 8, 2
- PWY-6387, PEPTIDOGLYCANSYN-PWY: 8, 10
- UDP-alpha-D-glucose biosynthesis I: 8, 2
- superpathway of branched chain amino acid biosynthesis: 6, 4
- homolactic fermentation: 5, 5
- Ac/N-end rule pathway: 5, 1
- L-rhamnose degradation I: 5, 4
- L-proline biosynthesis I: 5, 3
- L-arginine biosynthesis I (via L-ornithine): 5, 6
- superpathway of ergosterol biosynthesis I: 4, 4
- pyrimidine deoxyribonucleotides de novo biosynthesis III: 4, 7
- pyrimidine deoxyribonucleotide phosphorylation: 4, 3
- PWY-7176, PWY0-162, PWY-7208: 4, 4
- dTDP-L-rhamnose biosynthesis: 4, 4
- myo-inositol biosynthesis: 4, 1
- PRPP biosynthesis: 4, 2
- superpathway of phospholipid biosynthesis I (bacteria): 3, 3
- hydrogen sulfide biosynthesis II (mammalian): 3, 1
- PWY-7219, PWY-7229, PWY-6126: 3, 3
- staphyloxanthin biosynthesis: 3, 2
- GLUAMCAT-PWY, PWY-6517: 3, 2
- oleate biosynthesis IV (anaerobic): 3, 1
- oleate beta-oxidation: 3, 1
- bile acids degradation: 3, 2
- purine deoxyribonucleosides degradation I: 3, 1
- Glycolysis / Gluconeogenesis: 3, 10
- Cysteine and methionine metabolism: 3, 5
- Transport: 3, 0
- L-arabinose degradation I: 3, 3
- pyridoxal 5'-phosphate salvage I: 3, 1
- PWY-6151, PWY-I9: 3, 1
- L-arginine biosynthesis IV (archaebacteria): 3, 4
- O-antigen building blocks biosynthesis (E. coli): 2, 3
- adenine salvage: 2, 3
- PWY-7226, PWY-7222: 2, 3
- jasmonic acid biosynthesis: 2, 1
- PWY-7227, PWY-7229, PWY-7220, PWY-6126: 2, 3
- CMP phosphorylation: 2, 2
- L-cysteine biosynthesis IX (Trichomonas vaginalis): 2, 2
- heterolactic fermentation: 2, 3
- peptidoglycan maturation (meso-diaminopimelate containing): 2, 5
- glycogen degradation I: 2, 4
- palmitoleate biosynthesis I (from (5Z)-dodec-5-enoate): 2, 2
- peptidoglycan biosynthesis II (staphylococci): 2, 6
- Glycine, serine and threonine metabolism: 2, 2
- lipoate biosynthesis and incorporation II: 2, 3
- xanthine and xanthosine salvage: 2, 2
- mixed acid fermentation: 2, 7
- thiamine salvage II: 2, 2
- 2,5-xylenol and 3,5-xylenol degradation: 2, 1
- Pyrimidine metabolism: 2, 2
- NAD de novo biosynthesis II (from tryptophan): 2, 2
- coenzyme A biosynthesis I (prokaryotic): 2, 2
- guanosine deoxyribonucleotides de novo biosynthesis II: 2, 3
- PWY-7220, PWY-6126: 2, 3
- pyrimidine deoxyribonucleotides de novo biosynthesis II: 2, 1
- flavin biosynthesis II (archaea): 2, 3
- PWY0-1535, HOMOSER-METSYN-PWY, PWY-5347, METSYN-PWY, SERDEG-PWY: 2, 0
- HOMOSER-METSYN-PWY, PWY-5347, METSYN-PWY: 2, 5
- D-sorbitol degradation II: 2, 2
- sulfate activation for sulfonation: 2, 2
- purine deoxyribonucleosides salvage: 2, 2
- myo-inositol degradation I: 2, 2
- biotin biosynthesis I: 2, 2
- HOMOSER-THRESYN-PWY, THRESYN-PWY: 2, 2
- lipoate salvage I: 2, 3
- superpathway of N-acetylglucosamine, N-acetylmannosamine and N-acetylneuraminate degradation: 2, 2
- N-acetylglucosamine degradation II: 2, 1
- sophorosyloxydocosanoate deacetylation: 2, 1
- citrate degradation: 2, 2
- stachyose degradation: 2, 1
- 3-dehydroquinate biosynthesis I: 2, 2
- HOMOSERSYN-PWY, METSYN-PWY, PWY-5347, THRESYN-PWY, PWY-2941: 2, 4
- pyruvate fermentation to (R)-acetoin II: 2, 2
- di-trans,poly-cis-undecaprenyl phosphate biosynthesis: 2, 2
- HOMOSERSYN-PWY, METSYN-PWY, PWY-5347, THRESYN-PWY: 2, 2
- pyrimidine deoxyribonucleosides salvage: 2, 2
- L-alanine biosynthesis III: 2, 3
- PWY0-1312, PWY-5485: 2, 4
- queuosine biosynthesis: 2, 2
- canavanine biosynthesis: 2, 2
- ribose phosphorylation: 2, 3
- ppGpp biosynthesis: 2, 3
- peptidoglycan biosynthesis I (meso-diaminopimelate containing): 2, 1
- superpathway of pyrimidine deoxyribonucleotides de novo biosynthesis (E. coli): 2, 2
- phytate degradation I: 2, 1
- acyl carrier protein activation: 2, 2
- poly(ribitol phosphate) wall teichoic acid biosynthesis I (B. subtilis): 2, 2
- NADH repair: 2, 0
- autoinducer AI-2 biosynthesis I: 2, 0
- autoinducer AI-2 biosynthesis II (Vibrio): 2, 0
- pyruvate fermentation to acetate IV: 1, 2
- folate polyglutamylation: 1, 1
- sucrose degradation V (sucrose alpha-glucosidase): 1, 1
- sulfolactate degradation III: 1, 1
- tetrahydromethanopterin biosynthesis: 1, 1
- Arg/N-end rule pathway (eukaryotic): 1, 1
- C4 photosynthetic carbon assimilation cycle, NAD-ME type: 1, 1
- ASPARTATE-DEG1-PWY, GLUTDEG-PWY, ASPARTATESYN-PWY, ASPASN-PWY, PWY-5347, THRESYN-PWY: 1, 1
- trehalose degradation VI (periplasmic): 1, 3
- L-cysteine biosynthesis VI (reverse transsulfuration): 1, 1
- D-galactose degradation I (Leloir pathway): 1, 3
- L-cysteine biosynthesis I: 1, 1
- beta-alanine degradation I: 1, 1
- superpathway of hexuronide and hexuronate degradation: 1, 1
- PWY-6536, PWY-6537: 1, 1
- orthanilate degradation: 1, 1
- glutathione-peroxide redox reactions: 1, 4
- firefly bioluminescence: 1, 1
- mannitol degradation I: 1, 1
- superpathway of pyridoxal 5'-phosphate biosynthesis and salvage: 1, 1
- superpathway of fatty acid biosynthesis initiation (E. coli): 1, 4
- jadomycin biosynthesis: 1, 9
- 3-hydroxypropanoate cycle: 1, 2
- peptidoglycan biosynthesis IV (Enterococcus faecium): 1, 5
- starch degradation I: 1, 2
- cis-vaccenate biosynthesis: 1, 2
- petroselinate biosynthesis: 1, 2
- superpathway of unsaturated fatty acids biosynthesis (E. coli): 1, 1
- gondoate biosynthesis (anaerobic): 1, 1
- sterculate biosynthesis: 1, 2
- cyclopropane fatty acid (CFA) biosynthesis: 1, 2
- echinomycin and triostin A biosynthesis: 1, 2
- Linoleic acid metabolism: 1, 1
- salinosporamide A biosynthesis: 1, 1
- fluoroacetate and fluorothreonine biosynthesis: 1, 1
- chitobiose degradation: 1, 10
- thiamine salvage III: 1, 1
- Calvin-Benson-Bassham cycle: 1, 1
- purine nucleotides degradation II (aerobic): 1, 1
- guanine and guanosine salvage: 1, 1
- adenine and adenosine salvage I: 1, 1
- anaerobic energy metabolism (invertebrates, mitochondrial): 1, 6
- thiamine diphosphate biosynthesis I (E. coli): 1, 1
- thiamine diphosphate biosynthesis II (Bacillus): 1, 1
- 4-aminobutanoate degradation II: 1, 1
- L-glutamine biosynthesis I: 1, 1
- toluene degradation IV (aerobic) (via catechol): 1, 1
- cis-zeatin biosynthesis: 1, 1
- m-cresol degradation: 1, 1
- acetone degradation I (to methylglyoxal): 1, 1
- 3-chlorotoluene degradation II: 1, 1
- arsenate detoxification I (glutaredoxin): 1, 1
- pyrimidine ribonucleosides salvage I: 1, 1
- 1,4-dimethylbenzene degradation to 4-methylbenzoate: 1, 1
- 1,3-dimethylbenzene degradation to 3-methylbenzoate: 1, 1
- Alanine, aspartate and glutamate metabolism: 1, 1
- starch biosynthesis: 1, 1
- flavin biosynthesis III (fungi): 1, 1
- superpathway of L-cysteine biosynthesis (fungi): 1, 4
- L-lysine biosynthesis I: 1, 2
- superpathway of seleno-compound metabolism: 1, 1
- L-methionine salvage from L-homocysteine: 1, 2
- GLUTDEG-PWY, ASPASN-PWY: 1, 1
- diacylglycerol and triacylglycerol biosynthesis: 1, 1
- SAM-PWY, PWY-6151, PWY-I9: 1, 1
- D-serine degradation: 1, 1
- superpathway of NAD biosynthesis in eukaryotes: 1, 2
- heme b biosynthesis II (anaerobic): 1, 1
- ethanol degradation IV: 1, 1
- Nitrogen metabolism: 1, 1
- superoxide radicals degradation: 1, 1
- cyanate degradation: 1, 1
- D-gluconate degradation: 1, 1
- lipoate salvage II: 1, 3
- UDP-alpha-D-galactofuranose biosynthesis: 1, 2
- inosine-5'-phosphate biosynthesis II: 1, 3
- N-acetylneuraminate and N-acetylmannosamine degradation II: 1, 1
- Pentose and glucuronate interconversions: 1, 1
- D-arabinitol degradation II: 1, 1
- HOMOSER-METSYN-PWY, PWY-5347, METSYN-PWY, PWY-6151: 1, 2
- L-glutamate degradation I: 1, 1
- L-glutamate biosynthesis III: 1, 1
- glycocholate metabolism (bacteria): 1, 1
- superpathway of histidine, purine, and pyrimidine biosynthesis: 1, 1
- PWY-6620, PWY-6599: 1, 2
- anhydromuropeptides recycling I: 1, 2
- pentose phosphate pathway (oxidative branch) I: 1, 1
- demethylmenaquinol-8 biosynthesis I: 1, 1
- heptaprenyl diphosphate biosynthesis: 1, 3
- aerobic respiration III (alternative oxidase pathway): 1, 2
- pyruvate to cytochrome bd oxidase electron transfer: 1, 2
- HOMOSER-METSYN-PWY, PWY-5347, METSYN-PWY, PWY-I9: 1, 1
- methylerythritol phosphate pathway I: 1, 1
- L-malate degradation I: 1, 1
- pentose phosphate pathway (non-oxidative branch): 1, 3
- superpathway of purines degradation in plants: 1, 2
- D-arabinose degradation II: 1, 1
- guanine and guanosine salvage II: 1, 2
- citrate lyase activation: 1, 1
- Glyoxylate and dicarboxylate metabolism: 1, 2
- phospholipid remodeling (phosphatidylethanolamine, yeast): 1, 4
- D-galactose detoxification: 1, 1
- superpathway of 4-aminobutanoate degradation: 1, 1
- rutin degradation (plants): 1, 2
- GLUTAMINDEG-PWY, PWY-7176, PWY-7208, PWY-5686, PWY0-162, HISTSYN-PWY: 1, 7
- two-component alkanesulfonate monooxygenase: 1, 2
- ubiquinol-10 biosynthesis (prokaryotic): 1, 1
- L-glutamate degradation IX (via 4-aminobutanoate): 1, 1
- S-methyl-5-thio-alpha-D-ribose 1-phosphate degradation II: 1, 1
- L-methionine biosynthesis III: 1, 1
- stearate biosynthesis I (animals and fungi): 1, 1
- ASPARAGINESYN-PWY, ASPASN-PWY: 1, 1
- bacterial bioluminescence: 1, 2
- L-alanine biosynthesis I: 1, 1
- D-mannose degradation I: 1, 1
- superpathway of coenzyme A biosynthesis III (mammals): 1, 1
- GLYSYN-PWY, PWY-2161: 1, 1
- PWY-7183, PWY-7208: 1, 1
- ATP biosynthesis: 1, 0
- glycerol degradation I: 1, 2
- thiazole biosynthesis I (facultative anaerobic bacteria): 1, 3
- thiazole component of thiamine diphosphate biosynthesis I: 1, 3
- [2Fe-2S] iron-sulfur cluster biosynthesis: 1, 3
- glutathione biosynthesis: 1, 1
- queuosine biosynthesis II (queuine salvage): 1, 1
- methyl indole-3-acetate interconversion: 1, 1
- methylsalicylate degradation: 1, 1
- benzoate biosynthesis I (CoA-dependent, beta-oxidative): 1, 1
- 2-deoxy-D-ribose degradation I: 1, 3
- NAD phosphorylation and dephosphorylation: 1, 1
- superpathway of L-aspartate and L-asparagine biosynthesis: 1, 0
- thioredoxin pathway: 1, 1
- lipoprotein posttranslational modification: 1, 1
- 2-aminoethylphosphonate degradation I: 1, 1
- tRNA-uridine 2-thiolation (bacteria): 1, 1
- PWY-7344, PWY-7622: 1, 2
- pyrimidine deoxyribonucleotides biosynthesis from CTP: 1, 1
- pyrimidine deoxyribonucleosides degradation: 1, 1
- pyrimidine ribonucleosides salvage II: 1, 1
- superpathway of D-myo-inositol (1,4,5)-trisphosphate metabolism: 1, 1
- incomplete reductive TCA cycle: 1, 1
- adenosylcobalamin biosynthesis II (aerobic): 1, 1
- pyrimidine deoxyribonucleotides dephosphorylation: 1, 2
- fructose degradation: 1, 1
- PWY-6610, P121-PWY: 1, 1
- aspartate superpathway: 1, 1
- L-cysteine biosynthesis II (tRNA-dependent): 1, 1
- suberin monomers biosynthesis: 1, 1
- L-alanine degradation I: 1, 1
- superpathway NAD/NADP-NADH/NADPH interconversion (yeast): 1, 1
- aerobic respiration I (cytochrome c): 1, 1
- gluconeogenesis I: 1, 1
- ethylene biosynthesis III (microbes): 1, 0
- formaldehyde assimilation I (serine pathway): 1, 0
- L-rhamnose degradation II: 1, 0
- 5-oxo-L-proline metabolism: 1, 0
- sulfide oxidation III (persulfide dioxygenase): 1, 0
- L-lysine biosynthesis III: 1, 0
- Phenylalanine metabolism: 1, 0
- L-threonine degradation V: 1, 2
- L-serine degradation: 1, 2
- alliin metabolism: 1, 0
- L-arginine degradation V (arginine deiminase pathway): 1, 0
- Exchange and demand reactions: 1, 0
- lincomycin A biosynthesis: 1, 0
- N10-formyl-tetrahydrofolate biosynthesis: 1, 1
- 2'-deoxy-alpha-D-ribose 1-phosphate degradation: 1, 1
- superpathway of sulfide oxidation (Acidithiobacillus ferrooxidans): 1, 0
- glutathione-glutaredoxin redox reactions: 1, 0
- One carbon pool by folate: 1, 1
- formaldehyde oxidation II (glutathione-dependent): 1, 0
- superpathway of (R,R)-butanediol biosynthesis: 1, 0
- CDP-diacylglycerol biosynthesis III: 1, 1